GCA_051201525.1 (dienerlab/2026_strain_course): glutathione-glutaredoxin redox reactions
Organism: an organism or community that the file does not name
3 reactions.

reaction | equation | compartment | EC | gene rule | PMID
Glutathione:protein-disulfide oxidoreductase | 2 GSH + Insulin ⇌ Oxidized glutathione + Insulin dithiol | cytosol | 1.8.4.2 | - | -
Glutathione:protein-disulfide oxidoreductase | Oxidized glutathione + Protein dithiol ⇌ 2 GSH + Protein disulfide | cytosol | 1.8.4.2 | - | -
glutaredoxin reductase | 2 GSH + glutaredoxin (oxidized) ⇌ Oxidized glutathione + glutaredoxin (reduced) | cytosol | 1.8.4.2 | - | -